Lactobacillus plantarum subsp. plantarum strain wikim18 (Tjmoutinho/Lactobacillus): superpathway of chorismate metabolism
Organism: Lactiplantibacillus plantarum subsp. plantarum
3 reactions and 3 genes.
The model file names no subsystems; reactions are grouped by the subsystem or pathway that their identifiers have in BiGG, VMH, KEGG or MetaCyc, so a group may be only a fragment of its pathway.

- H2O + GTP → Formate + H+ + 7,8-Dihydroneopterin 3'-triphosphate in the cytosol. GTP 7,8-8,9-dihydrolase (EC 3.5.4.16), encoded by 337330_._6_._peg_._611 or (337330_._6_._peg_._277 or 337330_._6_._peg_._278).
- 1-4-Dihydroxy-2-naphthoate + Farnesylfarnesylgeraniol → CO2 + PPi + 2-Demethylmenaquinol 8 in the cytosol. 1,4-dihydroxy-2-naphthoate octaprenyltransferase (EC 2.5.1.74), no gene assigned.
- S-Adenosyl-L-methionine + 2-Demethylmenaquinol 8 → S-Adenosyl-homocysteine + H+ + Menaquinol 8 in the cytosol. S-adenosylmethione:2-demthylmenaquinole methyltransferase (menaquinone 8) (EC 2.1.1.163), no gene assigned.

Genes: 337330_._6_._peg_._611, 337330_._6_._peg_._277, 337330_._6_._peg_._278